One subsystem of Path2Models BMID000000140591, a genome-scale metabolic model of Liberibacter solanacearum (strain CLso-ZC1): 13 reactions and 6 genes.
The model assigns no subsystems; reactions are grouped by the KEGG pathway of their KEGG reaction, so a group may be only a fragment of its pathway. Arrows are two-way because the pipeline did not curate directions.

reaction | equation | compartment | EC | gene rule | PMID
Phosphoenolpyruvate:3-phosphoshikimate 5-O-(1-carboxyvinyl)-transferase | 3-phosphoshikimate + phosphoenolpyruvate <-> 5-O-(1-carboxylatovinyl)-3-phosphonatoshikimate + phosphate | intracellular | 2.5.1.19 | CKC_RS01670 or MetaCyc_GHHM_358_MONOMER | -
5-O-(1-Carboxyvinyl)-3-phosphoshikimate phosphate-lyase (chorismate-forming) | chorismate(2-) + phosphate <-> 5-O-(1-carboxylatovinyl)-3-phosphonatoshikimate | intracellular | 4.2.3.5 | - | -
L-Phenylalanine:2-oxoglutarate aminotransferase | 2-oxoglutarate + L-phenylalanine <-> keto-phenylpyruvate + L-glutamate | intracellular | 2.6.1.1, 2.6.1.24, 2.6.1.42, 2.6.1.5, 2.6.1.57, 2.6.1.58, 2.6.1.60, 2.6.1.7, 2.6.1.9 | CKC_RS00240 or MetaCyc_GHHM_53_MONOMER or MetaCyc_GHHM_54_MONOMER | -
L-tyrosine:2-oxoglutarate aminotransferase | 2-oxoglutarate + L-tyrosine zwitterion <-> 3-(4-hydroxyphenyl)pyruvate + L-glutamate | intracellular | 2.6.1.1, 2.6.1.5, 2.6.1.57, 2.6.1.9 | CKC_RS00240 | -
L-Tyrosine:oxygen oxidoreductase (deaminating) | H(+) + H2O + dioxygen + L-tyrosine zwitterion <-> H(+) + NH4(+) + 3-(4-hydroxyphenyl)pyruvate + hydrogen peroxide | intracellular | 1.4.3.2 | CKC_RS00240 | -
L-tyrosine:pyruvate aminotransferase | pyruvate + L-tyrosine zwitterion <-> 3-(4-hydroxyphenyl)pyruvate + L-alanine zwitterion | intracellular | 2.6.1.58 | CKC_RS00240 | -
L-phenylalanine:pyruvate aminotransferase | pyruvate + L-phenylalanine <-> keto-phenylpyruvate + L-alanine zwitterion | intracellular | 2.6.1.58 | CKC_RS00240 | -
L-phenylalanine:NAD+ oxidoreductase (deaminating) | H2O + NAD(+) + L-phenylalanine <-> H(+) + NADH(2-) + NH4(+) + keto-phenylpyruvate | intracellular | 1.4.1.20, 1.4.1.9 | CKC_RS00240 | -
L-Phenylalanine:oxygen oxidoreductase (deaminating) | H2O + dioxygen + L-phenylalanine <-> NH4(+) + keto-phenylpyruvate + hydrogen peroxide | intracellular | 1.4.3.2 | CKC_RS00240 | -
Chorismate pyruvate-lyase (amino-accepting) | H(+) + anthranilate + pyruvate + L-glutamate <-> chorismate(2-) + L-glutamine zwitterion | intracellular | 4.1.3.27 | MetaCyc_GHHM_860_MONOMER | -
Shikimate:NADP+ 3-oxidoreductase | H(+) + NADPH + 3-Dehydroshikimate <-> NADP(+) + shikimate | intracellular | 1.1.1.25, 1.1.1.282 | - | -
ATP:shikimate 3-phosphotransferase | H(+) + 3-phosphoshikimate + ADP <-> ATP + shikimate | intracellular | 2.7.1.71 | - | -
3-Dehydroquinate hydro-lyase | H2O + 3-Dehydroshikimate <-> (-)-3-dehydroquinate | intracellular | 4.2.1.10 | - | -

Subsystem: Phenylalanine, tyrosine and tryptophan biosynthesis